HS (PaulineGHG/aucomana): bisabolene biosynthesis (engineered)
Organism: an organism or community that the file does not name
3 reactions and 2 genes.

1. isopentenyl-diphosphate delta-isomerase, type 1 (IPPISOM-RXN)
   isopentenyl diphosphate <=> prenyl diphosphate  (cytosol)
   Genes: CP000802_1_3043

2. Dimethylallyl-diphosphate:isopentenyl-diphosphate (GPPSYN-RXN)
   prenyl diphosphate + isopentenyl diphosphate => geranyl diphosphate + diphosphate  (cytosol)
   Genes: CP000802_1_0491

3. geranyltranstransferase (FPPSYN-RXN)
   geranyl diphosphate + isopentenyl diphosphate => (2E,6E)-farnesyl diphosphate + diphosphate  (cytosol)
   Genes: CP000802_1_0491

Genes: CP000802_1_0491, CP000802_1_3043